# Protein export - Marinobacter nauticus VT8
KEGG pathway maq03060
Organism: Marinobacter nauticus VT8 (Prokaryotes > Bacteria > other Gammaproteobacteria > Marinobacter)
Genes are placed on KEGG's reference pathway by orthology. The organism may not use every step.
Class: Genetic Information Processing > Folding, sorting and degradation

The protein export is the active transport of proteins from the cytoplasm to the exterior of the cell, or to the periplasmic compartment in Gram-negative bacteria. The sec dependent pathway is the general protein export system that transports newly synthesized proteins into or across the cell membrane. The translocation channel is formed from a conserved trimeric membrane protein complex, called the Sec61/SecY complex. The twin-arginine translocation (Tat) pathway is another protein transport system that transports folded proteins in bacteria, archaea, and chloroplasts. Many Tat systems comprise three functionally different membrane proteins, TatA, TatB, and TatC, but TatA and TatE seem to have overlapping functions, with TatA having by far the more important role.

[Genes]
- Maqu_0739: protein translocase subunit secY/sec61 alpha [K03076]
- Maqu_0706: protein translocase subunit secE/sec61 gamma [K03073]
- Maqu_3351: protein translocase subunit secG [K03075]
- Maqu_1116: protein-export membrane protein SecD [K03072]
- Maqu_1117: protein translocase subunit secF [K03074]
- Maqu_1115: protein translocase subunit yajC [K03210]
- Maqu_3895: protein translocase subunit yidC [K03217]
- Maqu_2443: protein translocase subunit secA [K03070; EC 7.4.2.8]
- Maqu_3164: protein translocase subunit secB [K03071]
- Maqu_2311: signal recognition particle subunit FFH/SRP54 (srp54) [K03106; EC 3.6.5.4]
- ffs (Maqu_R0035): SRP RNA; RNA component of signal recognition particle [K01983]
- Maqu_3746: signal recognition particle-docking protein FtsY [K03110]
- Maqu_3420: twin-arginine translocation protein, TatA/E family subunit [K03116]
- Maqu_3421: Sec-independent protein translocase TatB [K03117]
- Maqu_3422: Sec-independent protein translocase TatC [K03118]
- Maqu_2247: signal peptidase I, Serine peptidase, MEROPS family S26A [K03100; EC 3.4.21.89]
- Maqu_0863: signal peptidase II, Aspartic peptidase, MEROPS family A08 [K03101; EC 3.4.23.36]
- Maqu_0889: signal peptidase II, Aspartic peptidase, MEROPS family A08 [K03101; EC 3.4.23.36]
- Maqu_1404: signal peptidase II, Aspartic peptidase, MEROPS family A08 [K03101; EC 3.4.23.36]
- Maqu_1409: signal peptidase II, Aspartic peptidase, MEROPS family A08 [K03101; EC 3.4.23.36]
- Maqu_3274: signal peptidase II, Aspartic peptidase, MEROPS family A08 [K03101; EC 3.4.23.36]
